One subsystem of Lactobacillus plantarum strain DSM 20246 (Tjmoutinho/Lactobacillus), a genome-scale metabolic model of Lactiplantibacillus plantarum: 22 reactions and 42 genes.
The model file names no subsystems; reactions are grouped by the subsystem or pathway that their identifiers have in BiGG, VMH, KEGG or MetaCyc, so a group may be only a fragment of its pathway.

1. ATP:oxaloacetate carboxy-lyase (transphosphorylating;phosphoenolpyruvate-forming), EC 4.1.1.49
   ATP + Oxaloacetate → ADP + CO2 + Phosphoenolpyruvate  (cytosol)
   Genes: 1590_._346_._peg_._2601

2. ITP:oxaloacetate carboxy-lyase (adding ITP; phosphoenolpyruvate-forming), EC 4.1.1.32
   Oxaloacetate + ITP ⇌ CO2 + Phosphoenolpyruvate + IDP  (cytosol)
   Genes: 1590_._346_._peg_._151

3. ATP:pyruvate 2-O-phosphotransferase, EC 2.7.1.40
   ATP + Pyruvate ⇌ ADP + Phosphoenolpyruvate + H+  (cytosol)
   Genes: 1590_._346_._peg_._406

4. 2-phospho-D-glycerate hydro-lyase (phosphoenolpyruvate-forming), EC 4.2.1.11
   2-Phospho-D-glycerate ⇌ H2O + Phosphoenolpyruvate  (cytosol)
   Genes: 1590_._346_._peg_._1275 or 1590_._346_._peg_._427 or 1590_._346_._peg_._9

5. Salicin 6-phosphate glucohydrolase, EC 3.2.1.86
   H2O + Salicin-6P → beta-D-Glucose 6-phosphate + Saligenin  (cytosol)
   Genes: (1590_._346_._peg_._1879 or 1590_._346_._peg_._1987 or 1590_._346_._peg_._2682 or 1590_._346_._peg_._2694 or 1590_._346_._peg_._2695 or 1590_._346_._peg_._2869 or 1590_._346_._peg_._2870 or 1590_._346_._peg_._3164 or 1590_._346_._peg_._682) or (1590_._346_._peg_._1879 or 1590_._346_._peg_._1987 or 1590_._346_._peg_._2682 or 1590_._346_._peg_._2694 or 1590_._346_._peg_._2695 or 1590_._346_._peg_._2869 or 1590_._346_._peg_._2870 or 1590_._346_._peg_._3164 or 1590_._346_._peg_._682)

6. beta-D-Glucose 6-phosphate ketol-isomerase, EC 5.3.1.9
   beta-D-Glucose 6-phosphate ⇌ D-fructose-6-phosphate  (cytosol)
   Genes: 1590_._346_._peg_._2220

7. ATP:beta-D-glucose 6-phosphotransferase, EC 2.7.1.1, 2.7.1.2
   ATP + beta-D-Glucose ⇌ ADP + H+ + beta-D-Glucose 6-phosphate  (cytosol)
   Genes: 1590_._346_._peg_._112

8. alpha-D-Glucose 6-phosphate ketol-isomerase, EC 5.1.3.15, 5.3.1.9
   D-glucose-6-phosphate ⇌ beta-D-Glucose 6-phosphate  (cytosol)
   Genes: 1590_._346_._peg_._2220

9. D-Glyceraldehyde-3-phosphate:NAD+ oxidoreductase(phosphorylating), EC 1.2.1.12, 1.2.1.59
   NAD + Phosphate + Glyceraldehyde3-phosphate ⇌ NADH + H+ + 1,3-Bisphospho-D-glycerate  (cytosol)
   Genes: 1590_._346_._peg_._1272

10. ATP:3-phospho-D-glycerate 1-phosphotransferase, EC 2.7.2.3
   ATP + 3-Phosphoglycerate ⇌ ADP + 1,3-Bisphospho-D-glycerate  (cytosol)
   Genes: 1590_._346_._peg_._1273

11. GTP:oxaloacetate carboxy-lyase (adding GTP;phosphoenolpyruvate-forming), EC 4.1.1.32
   Oxaloacetate + GTP → CO2 + GDP + Phosphoenolpyruvate  (cytosol)
   Genes: 1590_._346_._peg_._151

12. (S)-Lactate:NAD+ oxidoreductase, EC 1.1.1.27
   NAD + L-Lactate ⇌ NADH + Pyruvate + H+  (cytosol)
   Genes: (1590_._346_._peg_._1015 or 1590_._346_._peg_._1537 or 1590_._346_._peg_._2143 or 1590_._346_._peg_._2514 or 1590_._346_._peg_._757) or (1590_._346_._peg_._1015 or 1590_._346_._peg_._1537 or 1590_._346_._peg_._2143 or 1590_._346_._peg_._2514 or 1590_._346_._peg_._757)

13. pyruvate:thiamin diphosphate acetaldehydetransferase (decarboxylating), EC 1.2.4.1, 2.2.1.6, 4.1.1.1
   Pyruvate + TPP + H+ → CO2 + 2-Hydroxyethyl-ThPP  (cytosol)
   Genes: 1590_._346_._peg_._1460 or (1590_._346_._peg_._627 and 1590_._346_._peg_._628)

14. 2-(alpha-Hydroxyethyl)thiamine diphosphate:lipoamide, EC 1.2.4.1
   Lipoamide + 2-Hydroxyethyl-ThPP ⇌ TPP + S-Acetyldihydrolipoamide  (cytosol)
   Genes: 1590_._346_._peg_._627 and 1590_._346_._peg_._628

15. acetyl-CoA:enzyme N6-(dihydrolipoyl)lysine S-acetyltransferase, EC 2.3.1.12
   Acetyl-CoA + Dihydrolipoamide ⇌ CoA + S-Acetyldihydrolipoamide  (cytosol)
   Genes: 1590_._346_._peg_._626

16. D-glyceraldehyde-3-phosphate aldose-ketose-isomerase, EC 5.3.1.1
   Glyceraldehyde3-phosphate ⇌ Glycerone-phosphate  (cytosol)
   Genes: 1590_._346_._peg_._1274

17. Arbutin 6-phosphate glucohydrolase, EC 3.2.1.86
   H2O + Arbutin-6P → Quinol + beta-D-Glucose 6-phosphate  (cytosol)
   Genes: (1590_._346_._peg_._1879 or 1590_._346_._peg_._1987 or 1590_._346_._peg_._2682 or 1590_._346_._peg_._2694 or 1590_._346_._peg_._2695 or 1590_._346_._peg_._2869 or 1590_._346_._peg_._2870 or 1590_._346_._peg_._3164 or 1590_._346_._peg_._682) or (1590_._346_._peg_._1879 or 1590_._346_._peg_._1987 or 1590_._346_._peg_._2682 or 1590_._346_._peg_._2694 or 1590_._346_._peg_._2695 or 1590_._346_._peg_._2869 or 1590_._346_._peg_._2870 or 1590_._346_._peg_._3164 or 1590_._346_._peg_._682)

18. 2-Phospho-D-glycerate 2,3-phosphomutase, EC 5.4.2.1, 5.4.2.11, 5.4.2.12
   2-Phospho-D-glycerate ⇌ 3-Phosphoglycerate  (cytosol)
   Genes: 1590_._346_._peg_._1609 or 1590_._346_._peg_._807

19. Ethanol:NAD+ oxidoreductase, EC 1.1.1.1, 1.1.1.71
   NAD + Ethanol ⇌ NADH + H+ + Acetaldehyde  (cytosol)
   Genes: (1590_._346_._peg_._1755 or 1590_._346_._peg_._1915 or 1590_._346_._peg_._196 or 1590_._346_._peg_._2490 or 1590_._346_._peg_._2906) or (1590_._346_._peg_._1755 or 1590_._346_._peg_._1915 or 1590_._346_._peg_._196 or 1590_._346_._peg_._2490 or 1590_._346_._peg_._2906)

20. Acetaldehyde:NAD+ oxidoreductase, EC 1.2.1.3, 1.2.1.5
   H2O + NAD + Acetaldehyde → NADH + Acetate + 2 H+  (cytosol)
   Genes: 1590_._346_._peg_._2970

21. alpha-D-Glucose 1-phosphate 1,6-phosphomutase, EC 5.4.2.2, 5.4.2.5
   Glucose-1-phosphate ⇌ D-glucose-6-phosphate  (cytosol)
   Genes: 1590_._346_._peg_._1157 or (1590_._346_._peg_._2957 or 1590_._346_._peg_._2984)

22. D-glucose 1-epimerase, EC 5.1.3.3
   D-Glucose ⇌ beta-D-Glucose  (cytosol)
   Genes: 1590_._346_._peg_._1305 or 1590_._346_._peg_._2659

Subsystem: Glycolysis / Gluconeogenesis